Triacylglycerol synthesis in Homo sapiens
Subsystem of biomass (sysbiolux/ISB705MetabolicNetworkModeling), a genome-scale metabolic model of Homo sapiens. It holds 6 reactions and 17 genes.

1. Glycerol-3-Phosphate Acyltransferase (GPAM_hs), EC 2.3.1.15
   R Total Coenzyme A + Glycerol 3-phosphate -> 2 Hydrogen Ion + Coenzyme A + Lysophosphatidic Acid  (cytosol)
   Genes: GPAM or MBOAT2

2. 1-Acylglycerol-3-Phosphate O-Acyltransferase 1 (AGPAT1), EC 2.3.1.51
   2 Hydrogen Ion + R Total 2 Coenzyme A + Lysophosphatidic Acid -> Coenzyme A + Phosphatidate  (cytosol)
   Genes: AGPAT2 or GPAT4 or AGPAT4 or AGPAT3 or AGPAT3 or AGPAT5 or AGPAT1 or MBOAT2

3. Lipase (LPS3)
   Water + Monoacylglycerol 2 -> Hydrogen Ion + R Total 2 Position + Glycerol  (cytosol)
   Genes: MGLL or MGLL
   MetaNetX MNXR101220

4. Monoacylglycerol Acyltransferase (MOGAT)
   R Total Coenzyme A + Monoacylglycerol 2 -> Coenzyme A + Diglyceride  (cytosol)
   Genes: MOGAT1 or MOGAT2
   MetaNetX MNXR101699

5. Diacylglycerol Acyltransferase (DGAT)
   R Total 3 Coenzyme A + Diglyceride -> Coenzyme A + Triglyceride  (cytosol)
   Genes: DGAT1 or DGAT2
   MetaNetX MNXR97261

6. Lipase (LPS)
   Water + Triglyceride -> Hydrogen Ion + R Total 3 Position + Diglyceride  (cytosol)
   Genes: LPL or LIPC or CEL or PNPLA3
   MetaNetX MNXR101202

Genes: AGPAT2, GPAT4, AGPAT4, AGPAT3, AGPAT5, AGPAT1, MBOAT2, DGAT1, DGAT2, GPAM, LPL, LIPC, CEL, PNPLA3, MGLL, MOGAT1, MOGAT2